Pyruvate metabolism - Bifidobacterium animalis subsp. lactis DSM 10140
KEGG pathway blt00620
Organism: Bifidobacterium animalis subsp. lactis DSM 10140 (Prokaryotes > Bacteria > Actinomycetota > Bifidobacterium)
Derived from the reference map by orthology, which does not show that the pathway is active here.
Class: Metabolism > Carbohydrate metabolism

Phosphate acetyltransferase-acetate kinase pathway, acetyl-CoA => acetate (module M00579, complete in this genome)
Step 1: Acetyl-CoA <=> Acetyl phosphate. Acetyl-CoA + Orthophosphate <=> CoA + Acetyl phosphate (R00230, EC 2.3.1.8). Catalysed by phosphate acetyltransferase: Balat_0972.
Step 2: Acetyl phosphate <=> Acetate. ATP + Acetate <=> ADP + Acetyl phosphate (R00315, EC 2.7.2.1). Catalysed by acetate kinase: Balat_0973.

Further reactions
Enzyme N6-(dihydrolipoyl)lysine <=> Enzyme N6-(lipoyl)lysine. Enzyme N6-(dihydrolipoyl)lysine + NAD+ <=> Enzyme N6-(lipoyl)lysine + NADH + H+ (R07618, EC 1.8.1.4). Catalysed by dihydrolipoyl dehydrogenase: Balat_0700.
Phosphoenolpyruvate => Oxaloacetate. Orthophosphate + Oxaloacetate <=> H2O + Phosphoenolpyruvate + CO2 (R00345, EC 4.1.1.31). Catalysed by phosphoenolpyruvate carboxylase: Balat_0070.
Phosphoenolpyruvate => Pyruvate. ATP + Pyruvate <=> ADP + Phosphoenolpyruvate (R00200, EC 2.7.1.40). Catalysed by pyruvate kinase: Balat_0984.
Acetyl-CoA + Formate <=> Pyruvate. Acetyl-CoA + Formate <=> CoA + Pyruvate (R00212, EC 2.3.1.54). Catalysed by formate C-acetyltransferase: Balat_1083.
Acetyl-CoA => Malonyl-CoA. ATP + Acetyl-CoA + HCO3- <=> ADP + Orthophosphate + Malonyl-CoA (R00742, EC 6.4.1.2). Catalysed by acetyl-CoA/propionyl-CoA/long-chain acyl-CoA carboxylase, biotin carboxylase, biotin carboxyl carrier protein: Balat_0141, Balat_0315.
Acetyl-CoA => alpha-Isopropylmalate. alpha-Isopropylmalate + CoA <=> Acetyl-CoA + 3-Methyl-2-oxobutanoic acid + H2O (R01213, EC 2.3.3.13). Catalysed by 2-isopropylmalate synthase: Balat_0217.
Phosphoenolpyruvate => Pyruvate. Nucleoside triphosphate + Pyruvate <=> NDP + Phosphoenolpyruvate (R02320, EC 2.7.1.40). Catalysed by pyruvate kinase: Balat_0984.
(S)-Lactate <=> Pyruvate. (S)-Lactate + NAD+ <=> Pyruvate + NADH + H+ (R00703, EC 1.1.1.27). Catalysed by L-lactate dehydrogenase: Balat_0321, Balat_1214.
Acetaldehyde <=> Acetyl-CoA. Acetaldehyde + CoA + NAD+ <=> Acetyl-CoA + NADH + H+ (R00228, EC 1.2.1.10). Catalysed by acetaldehyde dehydrogenase / alcohol dehydrogenase: Balat_0378.
Ethanol <=> Acetaldehyde. Ethanol + NAD+ <=> Acetaldehyde + NADH + H+ (R00754, EC 1.1.1.1). Catalysed by acetaldehyde dehydrogenase / alcohol dehydrogenase: Balat_0378.

Modules complete in this genome
Phosphate acetyltransferase-acetate kinase pathway, acetyl-CoA => acetate (M00579)
